Pentose phosphate pathway in Kineococcus radiotolerans SRS30216 = ATCC BAA-149
Subsystem of Kineococcus_radiotolerans_SRS30216_SEED_model (yw595/SEED), a genome-scale metabolic model of Kineococcus radiotolerans SRS30216 = ATCC BAA-149. It holds 5 reactions and 5 genes.

1. Sedoheptulose-7-phosphate:D-glyceraldehyde-3-phosphate, EC 2.2.1.2
   Glyceraldehyde3-phosphate + Sedoheptulose7-phosphate ⇌ D-fructose-6-phosphate + D-Erythrose4-phosphate  (cytosol)
   Genes: peg.607

2. D-Fructose 6-phosphate:D-glyceraldehyde-3-phosphate glycolaldehyde, EC 2.2.1.1
   D-fructose-6-phosphate + Glyceraldehyde3-phosphate ⇌ D-Xylulose5-phosphate + D-Erythrose4-phosphate  (cytosol)
   Genes: peg.606

3. D-Ribulose-5-phosphate 3-epimerase, EC 5.1.3.1
   D-Ribulose5-phosphate ⇌ D-Xylulose5-phosphate  (cytosol)
   Genes: peg.2273

4. Sedoheptulose-7-phosphate:D-glyceraldehyde-3-phosphate, EC 2.2.1.1
   Glyceraldehyde3-phosphate + Sedoheptulose7-phosphate ⇌ ribose-5-phosphate + D-Xylulose5-phosphate  (cytosol)
   Genes: peg.606

5. beta-D-Glucose-6-phosphate:NADP+ 1-oxoreductase, EC 1.1.1.49
   NADP + beta-D-Glucose 6-phosphate ⇌ NADPH + H+ + 6-phospho-D-glucono-1-5-lactone  (cytosol)
   Genes: (peg.1281) or (peg.608)

Genes: peg.606, peg.607, peg.2273, peg.1281, peg.608